Cardiolipin Biosynthesis CL(a-13:0/17:0/18:0/19:0) (SMP0224223)

Organism: Homo sapiens
Category: Metabolite Pathway / Metabolic

Summary
Cardiolipin (CL) is an important component of the inner mitochondrial membrane where it constitutes about 20% of the total lipid composition. It is essential for the optimal function of numerous enzymes that are involved in mitochondrial energy metabolism (Wikipedia). Cardiolipin biosynthesis occurs mainly in the mitochondria, but there also exists an alternative synthesis route for CDP-diacylglycerol that takes place in the endoplasmic reticulum. This second route may supplement this pathway. All membrane-localized enzymes are coloured dark green in the image. First, dihydroxyacetone phosphate (or glycerone phosphate) from glycolysis is used by the cytosolic enzyme glycerol-3-phosphate dehydrogenase [NAD(+)] to synthesize sn-glycerol 3-phosphate. Second, the mitochondrial outer membrane enzyme glycerol-3-phosphate acyltransferase esterifies an acyl-group to the sn-1 position of sn-glycerol 3-phosphate to form 1-acyl-sn-glycerol 3-phosphate (lysophosphatidic acid or LPA). Third, the enzyme 1-acyl-sn-glycerol-3-phosphate acyltransferase converts LPA into phosphatidic acid (PA or 1,2-diacyl-sn-glycerol 3-phosphate) by esterifying an acyl-group to the sn-2 position of the glycerol backbone. PA is then transferred to the inner mitochondrial membrane to continue cardiolipin synthesis. Fourth, magnesium-dependent phosphatidate cytidylyltransferase catalyzes the conversion of PA into CDP-diacylglycerol. Fifth, CDP-diacylglycerol--glycerol-3-phosphate 3-phosphatidyltransferase synthesizes phosphatidylglycerophosphate (PGP). Sixth, phosphatidylglycerophosphatase and protein-tyrosine phosphatase dephosphorylates PGP to form phosphatidylglycerol (PG). Last, cardiolipin synthase catalyzes the synthesis of cardiolipin by transferring a phosphatidyl group from a second CDP-diacylglycerol to PG. It requires a divalent metal cation cofactor.

References
PMID 16678169, PMID 21173190, PMID 22409430, PMID 16460752, PMID 24549054, PMID 7772607, PMID 14702039, PMID 17974005